# Bacterial chemotaxis - Ligilactobacillus salivarius JCM1046
KEGG pathway lsj02030
Organism: Ligilactobacillus salivarius JCM1046 (Prokaryotes > Bacteria > Bacilli > Ligilactobacillus)
Projected from a reference pathway through KEGG orthologs, so not all of it need apply to this organism.
Class: Cellular Processes > Cell motility

## Interactions and regulation (reference wiring, genes placed by orthology)
D-Ribose activates rbsB.

## Genes
rbsB (LSJ_0124c): ribose transport system substrate-binding protein [K10439]
